2702.157 (emmamglass/ProbioticsAndWomensHealth): Purine metabolism
Organism: Gardnerella vaginalis
68 reactions and 53 genes.
The model file names no subsystems; reactions are grouped by the subsystem or pathway that their identifiers have in BiGG, VMH, KEGG or MetaCyc, so a group may be only a fragment of its pathway.
Gene identifiers with a prefix, such as cmq:B840_02390, appear to be sequence matches in KEGG and can belong to other species.

1. 3.6.4.9-RXN, EC 3.6.1.15, 3.6.1.3, 3.6.1.5
   H2O + ATP -> ADP + Phosphate + H+  (cytosol)
   Genes: cmq:B840_02390 or cki:Calkr_2296 or opr:Ocepr_0567 or caqa:MICH65_0376

2. Sulfate Adenylyltransferase, EC 2.7.7.4
   PPi + APS -> Sulfate + ATP  (cytosol)
   Genes: abq:ABAZ39_06030 or pmob:HG718_01310 or rpe:RPE_1761 or azt:TSH58p_03810 or gak:X907_0578

3. Adenylylsulfate Kinase, EC 2.7.1.25
   ATP + APS <-> 3-phosphoadenylylsulfate + ADP + H+  (cytosol)
   Genes: abq:ABAZ39_06030 or pmob:HG718_01310 or rpe:RPE_1761 or azt:TSH58p_03810 or gak:X907_0578

4. Adenylate Cyclase, Nucleus, EC 4.6.1.1
   ATP -> cAMP + PPi + H+  (cytosol)
   Genes: arp:NIES39_A07050 or lfs:HFV01_24045 or ter:Tery_3412 or aba:Acid345_2395

5. Guanylate Cyclase, Nucleus, EC 4.6.1.1, 4.6.1.2
   GTP -> cGMP + PPi + H+  (cytosol)
   Genes: arp:NIES39_A07050 or lfs:HFV01_24045 or ter:Tery_3412 or aba:Acid345_2395

6. 1-(5'-Phosphoribosyl)-5-Amino-4-Imidazolecarboxamide:Pyrophosphate Phosphoribosyltransferase, EC 2.4.2.7
   5-Amino-4-imidazolecarboxyamide + PRPP -> AICAR + PPi + H+  (cytosol)
   Genes: gva:HMPREF0424_0834 or syf:Synpcc7942_2454

7. 10-Formyltetrahydrofolate:5'-phosphoribosyl-5-amino-4-, EC 2.1.2.3
   10-Formyltetrahydrofolate + AICAR <-> FAICAR + Tetrahydrofolate  (cytosol)
   Genes: gva:HMPREF0424_0832

8. Phosphoribosylglycinamide Formyltransferase, EC 2.1.2.2
   10-Formyltetrahydrofolate + GAR <-> H+ + Tetrahydrofolate + N-Formyl-GAR  (cytosol)
   Genes: gva:HMPREF0424_1029

9. Phosphoribosylformylglycinamidine Synthase, EC 6.3.5.3
   N-Formyl-GAR + H2O + ATP + L-Glutamine -> 5'-Phosphoribosylformylglycinamidine + ADP + Phosphate + L-Glutamate + H+  (cytosol)
   Genes: gva:HMPREF0424_1031

10. Phosphoribosylformylglycinamidine Cyclo-Ligase, EC 6.3.3.1
   ATP + 5'-Phosphoribosylformylglycinamidine <-> AIR + ADP + Phosphate + H+  (cytosol)
   Genes: gva:HMPREF0424_1033 or erm:EYR00_11420

11. 5-Amino-1-(5-Phospho-D-Ribosyl)Imidazole:Carbon-Dioxide Ligase (Adp-Forming), EC 6.3.4.18
   ATP + H2CO3 + AIR -> 5-phosphoribosyl-5-carboxyaminoimidazole + ADP + Phosphate + 2 H+  (cytosol)
   Genes: gva:HMPREF0424_1039

12. IMP 1,2-hydrolase (decyclizing), EC 2.1.2.3, 3.5.4.10
   FAICAR -> H2O + IMP  (cytosol)
   Genes: gva:HMPREF0424_0832

13. IMP dehydrogenase, EC 1.1.1.205
   IMP + H2O + NAD <-> XMP + NADH + H+  (cytosol)
   Genes: gva:HMPREF0424_0814 or gva:HMPREF0424_1082

14. Xanthosine 5'-Phosphate Phosphohydrolase, EC 3.1.3.5
   H2O + XMP -> Xanthosine + Phosphate  (cytosol)
   Genes: nmk:CHR53_23625 or bana:BARAN1_0251

15. RXN0-363, EC 3.2.2.1, 3.2.2.8
   H2O + Xanthosine <-> D-Ribose + XAN  (cytosol)
   Genes: gvg:HMPREF0421_21146

16. Xmp:Pyrophosphate Phosphoribosyltransferase, EC 2.4.2.22, 2.4.2.8
   PRPP + XAN -> PPi + H+ + XMP  (cytosol)
   Genes: gva:HMPREF0424_0364 or gva:HMPREF0424_1133

17. Gmp Synthetase, EC 6.3.4.1, 6.3.5.2
   ATP + NH3 + XMP -> PPi + AMP + 3 H+ + GMP  (cytosol)
   Genes: gva:HMPREF0424_0626

18. Guanylate Kinase, EC 2.7.4.8
   ATP + H+ + GMP <-> GDP + ADP  (cytosol)
   Genes: gva:HMPREF0424_0915

19. 5'-AMP nucleotidase, EC 3.1.3.5
   H2O + GMP <-> Phosphate + Guanosine  (cytosol)
   Genes: nmk:CHR53_23625 or bana:BARAN1_0251

20. Guanosine ribohydrolase, EC 3.2.2.1
   H2O + Guanosine <-> Guanine + beta-D-Ribofuranose  (cytosol)
   Genes: gvg:HMPREF0421_21146

21. Guanine Deaminase, EC 3.5.4.3
   Guanine + H2O + H+ -> NH3 + XAN  (cytosol)
   Genes: rru:Rru_A0650

22. xanthine:NAD+ oxidoreductase, EC 1.1.1.204, 1.17.1.4
   H2O + NAD + XAN <-> Urate + NADH + H+  (cytosol)

23. Diphosphate 5-Phospho-Alpha-D-Ribosyltransferase, EC 2.4.2.22, 2.4.2.7, 2.4.2.8
   PRPP + Guanine -> GMP + PPi + H+  (cytosol)
   Genes: gva:HMPREF0424_0364 or gva:HMPREF0424_0834 or syf:Synpcc7942_2454 or gva:HMPREF0424_1133

24. Inosinase, EC 3.2.2.1, 3.2.2.2
   H2O + Inosine <-> HYXN + beta-D-Ribofuranose  (cytosol)
   Genes: gvg:HMPREF0421_21146

25. Hypoxanthine Phosphoribosyltransferase, EC 2.4.2.8
   PRPP + HYXN -> PPi + H+ + IMP  (cytosol)
   Genes: gva:HMPREF0424_1133

26. 5'-AMP nucleotidase, EC 3.1.3.5, 3.1.3.99
   H2O + IMP <-> Inosine + Phosphate  (cytosol)
   Genes: nmk:CHR53_23625 or bana:BARAN1_0251

27. ADENYLOSUCCINATE-SYNTHASE-RXN, EC 6.3.4.4
   GTP + L-Aspartate + IMP -> Phosphate + GDP + 2 H+ + Adenylosuccinate  (cytosol)
   Genes: gva:HMPREF0424_0115

28. 6-N-(1,2-dicarboxyethyl)AMP AMP-lyase, EC 4.3.2.2
   Adenylosuccinate <-> AMP + Fumarate  (cytosol)
   Genes: gva:HMPREF0424_0707

29. 6-N-(1,2-Dicarboxyethyl)Amp Amp-Lyase, EC 4.3.2.2
   SAICAR <-> Fumarate + AICAR  (cytosol)
   Genes: gva:HMPREF0424_0707

30. N-Ribosyladenine Ribohydrolase, EC 3.2.2.1, 3.2.2.7
   H2O + Adenosine <-> Adenine + beta-D-Ribofuranose  (cytosol)
   Genes: gvg:HMPREF0421_21146

31. ADENPRIBOSYLTRAN-RXN, EC 2.4.2.7, 2.4.2.8
   Adenine + PRPP -> PPi + AMP + H+  (cytosol)
   Genes: gva:HMPREF0424_0834 or syf:Synpcc7942_2454 or gva:HMPREF0424_1133

32. Amp Phosphoribohydrolase, EC 3.2.2.4
   H2O + AMP <-> alpha-D-Ribose 5-phosphate + Adenine  (cytosol)
   Genes: xpo:XPG1_2741

33. GMP synthase, EC 6.3.5.2
   H2O + ATP + L-Glutamine + XMP -> PPi + AMP + L-Glutamate + 3 H+ + GMP  (cytosol)
   Genes: gva:HMPREF0424_0626

34. APS:ATP adenylyltransferase, EC 2.7.7.53
   ATP + APS -> AppppA + Sulfate + H+  (cytosol)
   Genes: noy:EXE57_16890

35. P1,P4-Bis(5'-Adenosyl)-Tetraphosphate Adenylohydrolase, EC 3.6.1.17, 3.6.1.61
   H2O + AppppA <-> ATP + AMP + H+  (cytosol)
   Genes: pas:Pars_2202

36. ADP:ATP adenylyltransferase, EC 2.7.7.53
   ATP + ADP -> Phosphate + H+ + AppppA  (cytosol)
   Genes: noy:EXE57_16890

37. 2',3'-Cyclic GMP 3'-nucleotidohydrolase, EC 3.1.4.16
   2',3'-Cyclic GMP + H2O <-> Gp + H+  (cytosol)
   Genes: nmk:CHR53_23625

38. 3'-nucleotidase (GMP), EC 3.1.3.6
   H2O + Gp -> Guanosine + Phosphate  (cytosol)
   Genes: nmk:CHR53_23625

39. 2',3'-Cyclic AMP 3'-nucleotidohydrolase, EC 3.1.4.16
   2',3'-Cyclic AMP + H2O <-> 3'-AMP + H+  (cytosol)
   Genes: nmk:CHR53_23625

40. 3'-Adenosine monophosphate phosphohydrolase, EC 3.1.3.6
   H2O + 3'-AMP -> Phosphate + Adenosine  (cytosol)
   Genes: nmk:CHR53_23625

41. 5'-Nucleotidase, EC 3.1.3.5
   H2O + AMP -> Adenosine + Phosphate  (cytosol)
   Genes: nmk:CHR53_23625 or bana:BARAN1_0251

42. 2'-Deoxyadenosine 5'-monophosphate phosphohydrolase, EC 3.1.3.5
   dAMP + H2O -> Deoxyadenosine + Phosphate  (cytosol)
   Genes: nmk:CHR53_23625 or bana:BARAN1_0251

43. 2'-Deoxyguanosine 5'-diphosphate:oxidized-thioredoxin, EC 1.17.4.1
   GDP + trdrd <-> H2O + dGDP + trdox  (cytosol)
   Genes: kcr:Kcr_0134 or gva:HMPREF0424_0177 or gvg:HMPREF0421_21333

44. Dgmp Phosphotransferase, EC 2.7.4.12, 2.7.4.8
   dGMP + ATP + H+ <-> dGDP + ADP  (cytosol)
   Genes: gva:HMPREF0424_0915

45. dATP:pyruvate O2-phosphotransferase, EC 2.7.1.40
   Phosphoenolpyruvate + H+ + dGDP <-> Pyruvate + dGTP  (cytosol)
   Genes: gva:HMPREF0424_0607

46. GTP:pyruvate 2-O-phosphotransferase, EC 2.7.1.40
   GDP + Phosphoenolpyruvate + H+ <-> Pyruvate + GTP  (cytosol)
   Genes: gva:HMPREF0424_0607

47. dATP:pyruvate 2-O-phosphotransferase, EC 2.7.1.40
   Phosphoenolpyruvate + H+ + dADP <-> dATP + Pyruvate  (cytosol)
   Genes: gva:HMPREF0424_0607

48. dGTP triphosphohydrolase, EC 3.1.5.1
   dGTP + H2O <-> Triphosphate + Deoxyguanosine + H+  (cytosol)
   Genes: gva:HMPREF0424_1051

49. 2'-Deoxyguanosine 5'-triphosphate diphosphohydrolase, EC 3.6.1.-, 3.6.1.19
   H2O + dGTP -> PPi + 2 H+ + dGMP  (cytosol)
   Genes: gva:HMPREF0424_0340 or cst:CLOST_0588

50. 2'-Deoxyguanosine 5'-monophosphate phosphohydrolase, EC 3.1.3.5
   H2O + dGMP -> Deoxyguanosine + Phosphate  (cytosol)
   Genes: nmk:CHR53_23625 or bana:BARAN1_0251

51. 2'-Deoxyadenosine 5'-diphosphate:oxidized-thioredoxin, EC 1.17.4.1
   ADP + trdrd <-> dADP + H2O + trdox  (cytosol)
   Genes: kcr:Kcr_0134 or gva:HMPREF0424_0177 or gvg:HMPREF0421_21333

52. Atp:Damp Phosphotransferase, EC 2.7.4.11, 2.7.4.3
   ATP + H+ + dAMP <-> ADP + dADP  (cytosol)
   Genes: gva:HMPREF0424_0272

53. Adenylokinase, EC 2.7.4.3
   ATP + AMP + H+ <-> 2 ADP  (cytosol)
   Genes: gva:HMPREF0424_0272

54. Glutamine Ribosylpyrophosphate 5-Phosphate Amidotransferase, EC 2.4.2.14
   H2O + L-Glutamine + PRPP -> 5-Phosphoribosylamine + PPi + L-Glutamate + H+  (cytosol)
   Genes: gva:HMPREF0424_1032

55. Phosphoribosylglycinamide Synthetase, EC 6.3.4.13
   ATP + Glycine + 5-Phosphoribosylamine -> ADP + Phosphate + H+ + GAR  (cytosol)
   Genes: gva:HMPREF0424_1034

56. Gtp Diphosphokinase, EC 2.7.6.5
   ATP + GTP <-> AMP + 2 H+ + Guanosine 5'-triphosphate,3'-diphosphate  (cytosol)
   Genes: gva:HMPREF0424_1091 or gva:HMPREF0424_0704

57. Guanosine-5'-Triphosphate,3'-Diphosphate Pyrophosphatase, EC 3.6.1.11, 3.6.1.40
   Guanosine 5'-triphosphate,3'-diphosphate + H2O -> Guanosine 3',5'-bis(diphosphate) + Phosphate + H+  (cytosol)
   Genes: gva:HMPREF0424_0667

58. Guanosine-3',5'-bis(diphosphate) 3'-pyrophosphohydrolase, EC 3.1.7.2
   H2O + Guanosine 3',5'-bis(diphosphate) -> PPi + GDP  (cytosol)
   Genes: gva:HMPREF0424_0704

59. 2'-Deoxyinosine-5'-triphosphate pyrophosphohydrolase, EC 3.6.1.-, 3.6.1.19
   dITP + H2O -> dIMP + PPi + 2 H+  (cytosol)
   Genes: gva:HMPREF0424_0340 or cst:CLOST_0588

60. GTP diphosphohydrolase (diphosphate-forming), EC 3.6.1.19, 3.6.1.8
   H2O + GTP -> PPi + 2 H+ + GMP  (cytosol)
   Genes: gva:HMPREF0424_0340 or cst:CLOST_0588

61. Inosine 5'-triphosphate pyrophosphohydrolase, EC 3.6.1.-, 3.6.1.19, 3.6.1.8
   ITP + H2O -> PPi + 2 H+ + IMP  (cytosol)
   Genes: gva:HMPREF0424_0340 or cst:CLOST_0588

62. P1,P4-Bis(5'-nucleosyl)-tetraphosphate nucleotidohydrolase, EC 3.6.1.17
   XppppX + H2O -> H+ + XMP + XTP  (cytosol)
   Genes: pas:Pars_2202

63. XTP pyrophosphohydrolase, EC 3.6.1.-, 3.6.1.19, 3.6.1.66
   XTP + H2O -> PPi + 2 H+ + XMP  (cytosol)
   Genes: gva:HMPREF0424_0340 or cst:CLOST_0588

64. Bis(5'-Nucleosyl)-Tetraphosphatase (Asymmetrical), EC 3.6.1.17
   GppppG + H2O -> GTP + H+ + GMP  (cytosol)
   Genes: pas:Pars_2202

65. 5-carboxyamino-1-(5-phospho-D-ribosyl)imidazole carboxymutase, EC 5.4.99.18
   5'-Phosphoribosyl-4-carboxy-5-aminoimidazole -> H+ + 5-phosphoribosyl-5-carboxyaminoimidazole  (cytosol)
   Genes: gva:HMPREF0424_1038

66. Phosphoribosylaminoimidazole-Succinocarboxamide Synthetase, EC 6.3.2.6
   ATP + L-Aspartate + 5'-Phosphoribosyl-4-carboxy-5-aminoimidazole -> ADP + Phosphate + 2 H+ + SAICAR  (cytosol)
   Genes: gva:HMPREF0424_1030

67. Allantoinase, EC 3.5.2.5
   (S)-(+)-allantoin + H2O -> Allantoate + H+  (cytosol)
   Genes: gva:HMPREF0424_0775

68. Allantoate deiminase, EC 3.5.3.9
   H2O + 2 H+ + Allantoate <-> Ureidoglycine + CO2 + NH3  (cytosol)
   Genes: gva:HMPREF0424_0773

Genes: rru:Rru_A0650, gva:HMPREF0424_0814, gva:HMPREF0424_1082, cmq:B840_02390, cki:Calkr_2296, opr:Ocepr_0567, caqa:MICH65_0376, abq:ABAZ39_06030, pmob:HG718_01310, rpe:RPE_1761, azt:TSH58p_03810, gak:X907_0578, gva:HMPREF0424_0364, gva:HMPREF0424_1133, gva:HMPREF0424_0834, syf:Synpcc7942_2454, gva:HMPREF0424_0915, arp:NIES39_A07050, lfs:HFV01_24045, ter:Tery_3412, aba:Acid345_2395, gva:HMPREF0424_1031, noy:EXE57_16890, nmk:CHR53_23625, bana:BARAN1_0251, kcr:Kcr_0134, gva:HMPREF0424_0177, gvg:HMPREF0421_21333, gva:HMPREF0424_1033, erm:EYR00_11420, gva:HMPREF0424_0832, gva:HMPREF0424_0272, gva:HMPREF0424_0667, gva:HMPREF0424_1032, gva:HMPREF0424_1091, gva:HMPREF0424_0704, gvg:HMPREF0421_21146, gva:HMPREF0424_1051, gva:HMPREF0424_1029, gva:HMPREF0424_1034, gva:HMPREF0424_1039, gva:HMPREF0424_0340, cst:CLOST_0588, pas:Pars_2202, gva:HMPREF0424_0626, gva:HMPREF0424_0707, gva:HMPREF0424_0607, xpo:XPG1_2741, gva:HMPREF0424_1038, gva:HMPREF0424_0115, gva:HMPREF0424_1030, gva:HMPREF0424_0775, gva:HMPREF0424_0773